bin40.fa_assembly.RAST.mdl (vicru93/Community-scale-metabolic-modelling-in-AD): Fatty acid biosynthesis
Organism: an organism or community that the file does not name
9 reactions and 1 gene.
The model file names no subsystems; reactions are grouped by the subsystem or pathway that their identifiers have in BiGG, VMH, KEGG or MetaCyc, so a group may be only a fragment of its pathway.

1. butyryl-[acyl-carrier protein]:malonyl-[acyl-carrier-protein] C-acyltransferase (decarboxylating), EC 2.3.1.180, 2.3.1.86, 2.3.1.41, 2.3.1.85, 2.3.1.179
   Butyryl-ACP + Malonyl-acyl-carrierprotein- → CO2 + 3-Oxohexanoyl-[acp] + ACP  (cytosol)
   Genes: bin40.fa_assembly.RAST.CDS.932

2. hexanoyl-[acyl-carrier protein]:malonyl-[acyl-carrier-protein] C-acyltransferase (decarboxylating), EC 2.3.1.180, 2.3.1.86, 2.3.1.41, 2.3.1.85, 2.3.1.179
   H+ + Hexanoyl-ACP + Malonyl-acyl-carrierprotein- → CO2 + 3-oxooctanoyl-acp + ACP  (cytosol)
   Genes: bin40.fa_assembly.RAST.CDS.932

3. Decanoyl-[acyl-carrier protein]:malonyl-[acyl-carrier-protein] C-acyltransferase (decarboxylating), EC 2.3.1.180, 2.3.1.86, 2.3.1.41, 2.3.1.85, 2.3.1.179
   Decanoyl-ACP + Malonyl-acyl-carrierprotein- → CO2 + 3-oxododecanoyl-acp + ACP  (cytosol)
   Genes: bin40.fa_assembly.RAST.CDS.932

4. dodecanoyl-[acyl-carrier-protein]:malonyl-[acyl-carrier-protein] C-acyltransferase (decarboxylating), EC 2.3.1.180, 2.3.1.86, 2.3.1.41, 2.3.1.85, 2.3.1.179
   Dodecanoyl-ACP + Malonyl-acyl-carrierprotein- → CO2 + 3-oxotetradecanoyl-acp + ACP  (cytosol)
   Genes: bin40.fa_assembly.RAST.CDS.932

5. Acyl-[acyl-carrier-protein]:malonyl-[acyl-carrier-protein] C-acyltransferase (decarboxylating), EC 2.3.1.180, 2.3.1.86, 2.3.1.41, 2.3.1.85, 2.3.1.179
   Malonyl-acyl-carrierprotein- + Acetyl-ACP → CO2 + Acetoacetyl-ACP + ACP  (cytosol)
   Genes: bin40.fa_assembly.RAST.CDS.932

6. Tetradecanoyl-[acyl-carrier protein]:malonyl-[acyl-carrier-protein] C-acyltransferase (decarboxylating), EC 2.3.1.180, 2.3.1.86, 2.3.1.41, 2.3.1.85, 2.3.1.179
   Myristoyl-ACP + Malonyl-acyl-carrierprotein- → CO2 + 3-oxohexadecanoyl-acp + ACP  (cytosol)
   Genes: bin40.fa_assembly.RAST.CDS.932

7. Octanoyl-[acyl-carrier protein]:malonyl-[acyl-carrier-protein] C-acyltransferase (decarboxylating), EC 2.3.1.180, 2.3.1.86, 2.3.1.41, 2.3.1.85, 2.3.1.179
   Octanoyl-ACP + Malonyl-acyl-carrierprotein- → CO2 + 3-oxodecanoyl-acp + ACP  (cytosol)
   Genes: bin40.fa_assembly.RAST.CDS.932

8. fatty-acid--CoA ligase (hexadecenoate), peroxisomal
   ATP + CoA + hexadecenoate → PPi + AMP + Hexadecenoyl-CoA  (cytosol)

9. Acetyl-CoA:carbon-dioxide ligase (ADP-forming), EC 6.4.1.2
   ATP + Acetyl-CoA + H2CO3 → ADP + Phosphate + H+ + Malonyl-CoA  (cytosol)